Valine, leucine, and isoleucine metabolism in Pseudomonas putida B6 2
Subsystem of AGORA2 Pseudomonas putida B6 2, a genome-scale metabolic model of Pseudomonas putida B6 2, version 2.01. It holds 47 reactions and 45 genes.
Reactions are grouped by the subsystem they have in other AGORA2 strains.

1. (S)-2-methylbutanoyl-CoA:enzyme N6-(dihydrolipoyl)lysine S-(2-methylbutanoyl)transferase (2MEBCOADH), EC 2.3.1.168
   2-methylbutanoyl-CoA(4-) + dihydrolipoamide <=> S-(2-Methylbutanoyl)-dihydrolipoamide + CoA  (cytoplasm)
   Genes: KKK_RS10125
   MetaNetX MNXR80058

2. 3-methylbutanoyl-CoA:enzyme N6-(dihydrolipoyl)lysine (3MEBCOADH), EC 2.3.1.168
   dihydrolipoamide + Isovaleryl-CoA <=> S-(2-Methylbutanoyl)-dihydrolipoamide + CoA  (cytoplasm)
   Genes: KKK_RS10125
   MetaNetX MNXR80105

3. LPAMMBT2, EC 1.2.4.4
   2-Methyl-1-hydroxybutyl-TPP + lipoamide <=> S-(2-Methylbutanoyl)-dihydrolipoamide + Thiamine diphosphate  (cytoplasm)
   Genes: KKK_RS10115 and KKK_RS10120
   MetaNetX MNXR80309

4. Branched-chain alpha-keto acid dehydrogenase, E1 component, beta subunit (EC 1.2.4.4) (3MOBDC2)
   3-methyl-2-oxobutanoate + H+ + Thiamine diphosphate => 2-Methyl-1-hydroxypropyl-TPP + CO2  (cytoplasm)
   Genes: KKK_RS10115 and KKK_RS10120
   MetaNetX MNXR75110

5. LPAMMPT, EC 1.2.4.4
   2-Methyl-1-hydroxypropyl-TPP + lipoamide <=> S-(2-Methylpropanoyl)-dihydrolipoamide + Thiamine diphosphate  (cytoplasm)
   Genes: KKK_RS10120 and KKK_RS10115
   MetaNetX MNXR80306

6. 2-methylpropanoyl-coa[c]:enzyme N6-(dihydrolipoyl)lysine (DHLCOALT), EC 2.3.1.168
   dihydrolipoamide + isobutyryl-CoA(4-) <=> S-(2-Methylpropanoyl)-dihydrolipoamide + CoA  (cytoplasm)
   Genes: KKK_RS10125
   MetaNetX MNXR79575

7. 3 methyl 2 oxopentanoate decarboxylase (3MOPDC2), EC 1.2.4.4
   3-methyl-2-oxopentanoate + H+ + Thiamine diphosphate => 2-Methyl-1-hydroxybutyl-TPP + CO2  (cytoplasm)
   Genes: KKK_RS10120 and KKK_RS10115
   MetaNetX MNXR80308

8. 4-methyl-2-oxopentanoate decarboxylase (4MOPDC2), EC 1.2.4.4
   4-methyl-2-oxopentanoate + H+ + Thiamine diphosphate => 3-Methyl-1-hydroxybutyl-TPP + CO2  (cytoplasm)
   Genes: KKK_RS10120 and KKK_RS10115
   MetaNetX MNXR75112

9. LPAMMBT, EC 1.2.4.4
   3-Methyl-1-hydroxybutyl-TPP + lipoamide <=> S-(3-Methylbutanoyl)-dihydrolipoamide + Thiamine diphosphate  (cytoplasm)
   Genes: KKK_RS10115 and KKK_RS10120
   MetaNetX MNXR80307

10. (S)-2-Aceto-2-hydroxybutanoate pyruvate-lyase (carboxylating) (ACHBPL), EC 2.2.1.6
   2-Oxobutanoate + Hydroxy ethyl Thiamin diphosphate <=> (S)-2-Aceto-2-hydroxybutanoate + Thiamine diphosphate  (cytoplasm)
   Genes: 1081940.5.5681_6.peg or 1081940.5.5682_7.peg
   MetaNetX MNXR79679

11. (S)-2-Aceto-2-hydroxybutanoate isomerase (2AHBUTI), EC 1.1.1.86, 5.4.99.3
   (S)-2-Aceto-2-hydroxybutanoate <=> (R)-3-Hydroxy-3-methyl-2-oxopentanoate  (cytoplasm)
   Genes: KKK_RS22350
   MetaNetX MNXR76597

12. (R)-2,3-Dihydroxy-3-methylpentanoate:NADP+ oxidoreductase (23DHMPO), EC 1.1.1.86
   (R)-2,3-Dihydroxy-3-methylpentanoate + NADP+ <=> (R)-3-Hydroxy-3-methyl-2-oxopentanoate + H+ + NADPH  (cytoplasm)
   Genes: KKK_RS22350
   MetaNetX MNXR83171

13. ketol-acid reductoisomerase (2-Acetolactate) (KARA2), EC 1.1.1.86
   (S)-2-Aceto-2-hydroxybutanoate + H+ + NADPH <=> (R)-2,3-Dihydroxy-3-methylpentanoate + NADP+  (cytoplasm)
   Genes: 1081940.5.5683.peg

14. Dihydroxy-acid dehydratase (2,3-dihydroxy-3-methylpentanoate) (DHAD2), EC 4.2.1.9
   (R)-2,3-Dihydroxy-3-methylpentanoate => 3-methyl-2-oxopentanoate + H2O  (cytoplasm)
   Genes: 1081940.5.5157.peg
   MetaNetX MNXR79704

15. Isoleucine Transaminase (ILETA), EC 2.6.1.42
   2-Oxoglutarate + L-isoleucine <=> 3-methyl-2-oxopentanoate + L-glutamate  (cytoplasm)
   Genes: 1081940.5.3270_18.peg
   Rhea 24804; KEGG R02199; MetaNetX MNXR96228

16. Leucine Transaminase (LEUTA), EC 2.6.1.42, 2.6.1.6, 2.6.1.67
   2-Oxoglutarate + L-leucine <=> 4-methyl-2-oxopentanoate + L-glutamate  (cytoplasm)
   Genes: 1081940.5.3270_18.peg
   Rhea 18324; KEGG R01090; MetaNetX MNXR96229

17. 2-oxoisovalerate dehydrogenase (acylating; 4-methyl-2-oxopentaoate) (OIVD1r), EC 1.2.1.25
   4-methyl-2-oxopentanoate + CoA + NAD+ <=> CO2 + Isovaleryl-CoA + NADH  (cytoplasm)
   MetaNetX MNXR3955

18. 3-Methylbutanoyl-CoA:(acceptor) 2,3-oxidoreductase (ACOAD8), EC 1.3.8.4
   FAD + Isovaleryl-CoA <=> 3-methylbut-2-enoyl-CoA(4-) + FADH2  (cytoplasm)
   Genes: KKK_RS04815
   MetaNetX MNXR81484

19. Methylcrotonyl-CoA carboxylase (MCCCr), EC 6.4.1.4
   3-methylbut-2-enoyl-CoA(4-) + ATP + Bicarbonate <=> trans-3-methylglutaconyl-CoA(5-) + ADP + H+ + phosphate  (cytoplasm)
   Genes: KKK_RS04800 or (KKK_RS04810 and unknown gene)
   MetaNetX MNXR3438

20. (S)-3-Hydroxy-3-methylglutaryl-CoA hydro-lyase (MGCOAH), EC 4.2.1.18
   Hydroxymethylglutaryl-CoA <=> trans-3-methylglutaconyl-CoA(5-) + H2O  (cytoplasm)
   Genes: KKK_RS04805
   MetaNetX MNXR3519

21. Valine Transaminase (VALTA), EC 2.6.1.42, 2.6.1.6
   2-Oxoglutarate + L-valine <=> 3-methyl-2-oxobutanoate + L-glutamate  (cytoplasm)
   Genes: 1081940.5.3270_18.peg
   KEGG R01214; MetaNetX MNXR96230

22. 3-methyl-2-oxobutanoate synthase (3MOBS), EC 2.3.3.13, 4.1.3.12
   3-Carboxy-3-hydroxy-4-methylpentanoate + CoA + H+ <=> 3-methyl-2-oxobutanoate + Acetyl-CoA + H2O  (cytoplasm)
   Genes: 1081940.5.1060.peg
   MetaNetX MNXR3135

23. Valine dehydrogenase (NAD+) (L_VALMOD), EC 1.4.1.23
   H2O + NAD+ + L-valine <=> 3-methyl-2-oxobutanoate + H+ + NADH + Ammonium  (cytoplasm)
   Genes: 1081940.5.4692.peg
   MetaNetX MNXR93715

24. pyruvatethiamin diphosphate acetaldehydetransferase (ACLS_a), EC 2.2.1.6
   H+ + Pyruvate + Thiamine diphosphate => CO2 + Hydroxy ethyl Thiamin diphosphate  (cytoplasm)
   Genes: (KKK_RS22355 and KKK_RS22360) or KKK_RS01050
   MetaNetX MNXR73600

25. 2-Acetolactate pyruvate-lyase (carboxylating) (ACLS_b), EC 2.2.1.6
   (S)-2-Acetolactate + Thiamine diphosphate <=> Hydroxy ethyl Thiamin diphosphate + Pyruvate  (cytoplasm)
   Genes: 1081940.5.5681_6.peg or 1081940.5.5682_7.peg
   MetaNetX MNXR70454

26. Lipoamide synthase (LPAMS), EC 1.2.4.1
   S-Acetyldihydrolipoamide + Thiamine diphosphate => Hydroxy ethyl Thiamin diphosphate + lipoamide  (cytoplasm)
   Genes: KKK_RS01050
   MetaNetX MNXR79609

27. (S)-2-methylbutanoyl-coa[c]:acceptor 2,3-oxidoreductase (2MECOAOX), EC 1.3.8.1, 1.3.8.7, 1.3.99.12
   2-methylbutanoyl-CoA(4-) + FAD <=> 2-methylcrotonoyl-CoA(4-) + FADH2  (cytoplasm)
   Genes: KKK_RS16635
   MetaNetX MNXR81481

28. 3-hydroxyisobutyryl-CoA hydrolase (3HBCOAHL), EC 3.1.2.4
   (S)-3-Hydroxyisobutyryl-CoA + H2O => 3-hydroxy-2-methylpropanoate + CoA + H+  (cytoplasm)
   Genes: KKK_RS14325
   MetaNetX MNXR32754

29. 3 hydroxyisobutyrate dehydrogenase (HIBD), EC 1.1.1.31
   3-hydroxy-2-methylpropanoate + NAD+ => 2-methyl-3-oxopropanoate + H+ + NADH  (cytoplasm)
   Genes: KKK_RS26680 or KKK_RS22265 or KKK_RS00850 or KKK_RS17040 or KKK_RS17480
   MetaNetX MNXR2960

30. methylmalonate-semialdehyde dehydrogenase (MMSAD1), EC 1.2.1.27
   2-methyl-3-oxopropanoate + CoA + NAD+ => CO2 + NADH + Propanoyl-CoA  (cytoplasm)
   Genes: KKK_RS03540 or KKK_RS07710 or KKK_RS22270
   MetaNetX MNXR3609

31. (S)-2-methylbutanoyl-CoA:oxygen 2,3-oxidoreductase (ACOAD20), EC 1.3.8.1
   2 2-methylbutanoyl-CoA(4-) + O2 => 2 2-methylcrotonoyl-CoA(4-) + 2 H2O  (cytoplasm)
   Genes: KKK_RS06435 or KKK_RS18150 or KKK_RS16625 or KKK_RS06720 or KKK_RS14330 or KKK_RS17525
   MetaNetX MNXR79601

32. acyl-CoA dehydrogenase (Isobutiryl-CoA) (ACOADH2), EC 1.3.8.1
   2 isobutyryl-CoA(4-) + O2 => 2 2-Methylprop-2-enoyl-CoA + 2 H2O  (cytoplasm)
   Genes: KKK_RS06435 or KKK_RS06720 or KKK_RS16625 or KKK_RS18150 or KKK_RS14330 or KKK_RS17525
   MetaNetX MNXR428

33. 2-Methylpropanoyl-coa[c]:(acceptor) 2,3-oxidoreductase (IBCOAMPO), EC 1.3.8.1, 1.3.8.7, 1.3.99.12
   FAD + isobutyryl-CoA(4-) <=> 2-Methylprop-2-enoyl-CoA + FADH2  (cytoplasm)
   Genes: KKK_RS16635
   MetaNetX MNXR81485

34. dihydroxy-acid dehydratase (2,3-dihydroxy-3-methylbutanoate) (DHAD1), EC 4.2.1.9
   (R)-2,3-Dihydroxy-3-methylbutanoate => 3-methyl-2-oxobutanoate + H2O  (cytoplasm)
   Genes: 1081940.5.5157.peg
   MetaNetX MNXR68691

35. (2R,3S)-3-methylmalate:NAD+ oxidoreductase (IPMD2)
   D-erythro-3-Methylmalate + NAD+ => 2-Oxobutanoate + CO2 + NADH  (cytoplasm)
   Genes: 1081940.5.3996.peg

36. 3-isopropylmalate dehydrogenase (EC 1.1.1.85) (IPMDr)
   3-Carboxy-2-hydroxy-4-methylpentanoate + NAD+ <=> 3-Carboxy-4-methyl-2-oxopentanoate + H+ + NADH  (cytoplasm)
   Genes: 1081940.5.3996.peg
   MetaNetX MNXR3132

37. 2-Oxo-4-methyl-3-carboxypentanoate decarboxylation (OMCDC), EC 1.1.1.85
   3-Carboxy-4-methyl-2-oxopentanoate + H+ => 4-methyl-2-oxopentanoate + CO2  (cytoplasm)
   MetaNetX MNXR3962

38. 3-isopropylmalate dehydratase (IPPMIa), EC 4.2.1.33
   3-Carboxy-2-hydroxy-4-methylpentanoate <=> 2-Isopropylmaleate + H2O  (cytoplasm)
   Genes: 1081940.5.3998_16.peg or 1081940.5.3999_15.peg or 1081940.5.5525_16.peg or 1081940.5.5526_15.peg
   MetaNetX MNXR3134

39. 2-isopropylmalate hydratase (IPPMIb), EC 4.2.1.33
   2-Isopropylmaleate + H2O <=> 3-Carboxy-3-hydroxy-4-methylpentanoate  (cytoplasm)
   Genes: 1081940.5.3998_16.peg or 1081940.5.3999_15.peg or 1081940.5.5525_16.peg or 1081940.5.5526_15.peg
   MetaNetX MNXR3133

40. ketol-acid reductoisomerase (2,3-dihydroxy-3-methylbutanoate) (KARA1), EC 1.1.1.86
   (R)-2,3-Dihydroxy-3-methylbutanoate + NADP+ <=> (S)-2-Acetolactate + H+ + NADPH  (cytoplasm)
   Genes: 1081940.5.5683.peg
   MetaNetX MNXR69294

41. (S)-2-Acetolactate isomerase (ALACI), EC 5.4.99.3, 1.1.1.86
   (S)-2-Acetolactate <=> 2-Oxo-3-hydroxyisovalerate  (cytoplasm)
   Genes: 1081940.5.5683.peg
   MetaNetX MNXR74397

42. ketol-acid reductoisomerase (2,3-dihydroxy-3-methylbutanoate) (KARA3), EC 1.1.1.86
   (R)-2,3-Dihydroxy-3-methylbutanoate + NADP+ <=> 2-Oxo-3-hydroxyisovalerate + H+ + NADPH  (cytoplasm)
   Genes: 1081940.5.5683.peg
   MetaNetX MNXR74267

43. L-leucine:NAD+ oxidoreductase(deaminating) irreversible (LLEUD)
   H2O + L-leucine + NAD+ => 4-methyl-2-oxopentanoate + H+ + NADH + Ammonium  (cytoplasm)
   Genes: 1081940.5.4692.peg

44. ile-L[c]:nad[c]+ oxidoreductase(deaminating) irreversible (L_ILE3MRi)
   H2O + L-isoleucine + NAD+ => 3-methyl-2-oxopentanoate + H+ + NADH + Ammonium  (cytoplasm)
   Genes: 1081940.5.4692.peg

45. 2-Methylacetyl-CoA thiolase (MACCOAT), EC 2.3.1.16
   2-methylacetoacetyl-CoA(4-) + CoA => Acetyl-CoA + Propanoyl-CoA  (cytoplasm)
   Genes: KKK_RS17035 or KKK_RS03615 or KKK_RS06290 or KKK_RS16630 or KKK_RS09015 or KKK_RS17460
   MetaNetX MNXR342

46. methylmalonate-semialdehyde dehydrogenase (malonic semialdehyde) (MMSAD3), EC 1.2.1.27
   CoA + 3-oxopropanoate + NAD+ => Acetyl-CoA + CO2 + NADH  (cytoplasm)
   Genes: KKK_RS22270 or KKK_RS03540 or KKK_RS07710
   MetaNetX MNXR3607

47. 3-oxoacid CoA-transferase (Succinyl-CoA: acetoacetate) (OCOAT1), EC 2.8.3.5
   Acetoacetate + Succinyl-CoA => Acetoacetyl-CoA + Succinate  (cytoplasm)